2702.435 (emmamglass/bacterialvaginosis_interactions): Propanoate metabolism
Organism: Gardnerella vaginalis
5 reactions and 6 genes.
The model file names no subsystems; reactions are grouped by the subsystem or pathway that their identifiers have in BiGG, VMH, KEGG or MetaCyc, so a group may be only a fragment of its pathway.
The model names genes by KEGG entries, such as gvg:HMPREF0421_20574. These are probably homologs, not this organism's own genes.

reaction | equation | compartment | EC | gene rule | PMID
rxn28091_c: ATP:propanoate phosphotransferase | Propionate + ATP <=> Propionyl phosphate + ADP | cytosol | 2.7.2.1, 2.7.2.15 | gvg:HMPREF0421_20574 | -
rxn28107_c: PTAALT-RXN | Phosphate + Propionyl-CoA <=> CoA + Propionyl phosphate | cytosol | 2.3.1.-, 2.3.1.222, 2.3.1.8 | gvh:HMPREF9231_0975 | -
rxn00741_c: 2-Hydroxybutyrate:NAD+ oxidoreductase | 2-Hydroxybutyrate + NAD <=> NADH + H+ + 2-Oxobutyrate | cytosol | 1.1.1.27 | gvh:HMPREF9231_0845 or gvg:HMPREF0421_20527 | -
rxn35425_c: 2-Oxobutanoate formate lyase | CoA + 2-Oxobutyrate <=> Formate + Propionyl-CoA | cytosol | 2.3.1.-, 2.3.1.54 | gvg:HMPREF0421_20633 | -
rxn01615_c: Propane-1,2-diol:NAD+ oxidoreductase | 1,2-Propanediol + NAD <=> NADH + H+ + L-Lactaldehyde | cytosol | 1.1.1.77 | gvh:HMPREF9231_0868 | -

Genes: gvg:HMPREF0421_20574, gvh:HMPREF9231_0845, gvg:HMPREF0421_20527, gvh:HMPREF9231_0868, gvg:HMPREF0421_20633, gvh:HMPREF9231_0975